One subsystem of 1450520.3 (emmamglass/ProbioticsAndWomensHealth), a genome-scale metabolic model of Corynebacterium diphtheriae bv. mitis str. ISS 3319: 7 reactions and 8 genes.
The model file names no subsystems; reactions are grouped by the subsystem or pathway that their identifiers have in BiGG, VMH, KEGG or MetaCyc, so a group may be only a fragment of its pathway.
Gene identifiers with a prefix, such as vvu:VV1_2941, appear to be sequence matches in KEGG and can belong to other species.

- S-Adenosyl-L-methionine + Malonyl-CoA <-> Malonyl-CoA methyl ester + S-Adenosyl-homocysteine in the cytosol. S-Adenosyl-L-Methionine:Malonyl-Coa O-Methyltransferase (EC 2.1.1.197), encoded by vvu:VV1_2941.
- BIOT + ATP -> Biotinyl-5-AMP + PPi in the cytosol. Biotin:CoA ligase (AMP-forming) (EC 6.2.1.11, 6.3.4.10, 6.3.4.11), encoded by cds:CDC7B_0616.
- Apo-[carboxylase] + Biotinyl-5-AMP <-> AMP + 2 H+ + Holo-[carboxylase] in the cytosol. Biotinyl-5'-AMP:apo-[carboxylase] ligase (AMP-forming) (EC 6.3.4.10, 6.3.4.11, 6.3.4.15), encoded by cds:CDC7B_0616.
- Pimelate + ATP + CoA -> Pimeloyl-CoA + PPi + AMP + H+ in the cytosol. 6-Carboxyhyxanoate:CoA ligase (AMP-forming) (EC 6.2.1.14), encoded by cdh:CDB402_1292.
- Pimeloyl-CoA + L-Alanine + H+ <-> 8-Amino-7-oxononanoate + CoA + CO2 in the cytosol. 6-Carboxyhexanoyl-Coa:L-Alanine C-Carboxyhexanoyltransferase (Decarboxylating) (EC 2.3.1.47), encoded by cdp:CD241_1324.
- S-Adenosyl-L-methionine + 8-Amino-7-oxononanoate <-> S-Adenosyl-4-methylthio-2-oxobutanoate + 7-8-Diaminononanoate in the cytosol. 7,8-diaminonanoate transaminase (EC 2.6.1.62), encoded by cdb:CDBH8_1173.
- 7-8-Diaminononanoate + ATP + CO2 -> Dethiobiotin + ADP + Phosphate + 3 H+ in the cytosol. 7,8-Diaminononanoate:carbon-dioxide cyclo-ligase (EC 6.3.3.3), encoded by cdi:DIP1192 or sgl:SG1466 or cdi:DIP1189.

Genes: cdi:DIP1192, sgl:SG1466, cdi:DIP1189, vvu:VV1_2941, cds:CDC7B_0616, cdp:CD241_1324, cdh:CDB402_1292, cdb:CDBH8_1173

Subsystem: Biotin metabolism